C_acetobutylicum (DriesClose/Validation-PaRMMoSaHN): 4-deoxy-L-threo-hex-4-enopyranuronate degradation
Organism: an organism or community that the file does not name
8 reactions and 7 genes.

1. ATP:2-dehydro-3-deoxy-D-gluconate 6-phosphotransferase, EC 2.7.1.178, 2.7.1.45
   ATP + 2-keto-3-deoxygluconate → H+ + ADP + 2-Keto-3-deoxy-6-phosphogluconate  (cytosol)
   Genes: BCPNCO_02205

2. 2-dehydro-3-deoxy-D-gluconate-6-phosphate D-glyceraldehyde-3-phosphate-lyase, EC 4.1.2.55, 4.1.2.14
   2-Keto-3-deoxy-6-phosphogluconate ⇌ Pyruvate + Glyceraldehyde3-phosphate  (cytosol)
   Genes: BCPNCO_15195

3. 2-dehydro-3-deoxy-D-galactonate-6-phosphate D-glyceraldehyde-3-phosphate-lyase (pyruvate-forming), EC 4.1.2.55, 4.1.2.14
   2-Dehydro-3-deoxy-D-galactonate 6-phosphate ⇌ Pyruvate + Glyceraldehyde3-phosphate  (cytosol)
   Genes: BCPNCO_15195

4. D-4-Hydroxy-2-oxoglutarate glyoxylate-lyase, EC 4.1.2.55, 4.1.2.14
   (2R)-2-hydroxy-4-oxopentanedioate ⇌ Pyruvate + Glyoxalate  (cytosol)
   Genes: BCPNCO_13535

5. 2-Dehydro-3-deoxy-D-gluconate:NAD+ 5-oxidoreductase, EC 1.1.1.125
   NAD + 2-keto-3-deoxygluconate ⇌ H+ + NADH + 2,5-Diketo-3-deoxy-D-gluconate  (cytosol)
   Genes: BCPNCO_02035 or BCPNCO_13265 or BCPNCO_18240

6. 5-Dehydro-4-deoxy-D-glucuronate ketol-isomerase, EC 5.3.1.17
   5-Dehydro-4-deoxy-D-glucuronate ⇌ 2,5-Diketo-3-deoxy-D-gluconate  (cytosol)
   Genes: BCPNCO_13260

7. 4-deoxy-L-threo-5-hexulose uronate isomerase, EC 5.3.1.17
   5-keto-4-deoxyuronate ⇌ 2,5-diketo-3-deoxygluconate  (cytosol)
   Genes: BCPNCO_13260

8. ATP:2-dehydro-3-deoxy-D-gluconate 6-phosphotransferase, EC 2.7.1.178, 2.7.1.45
   ATP + 2-keto-3-deoxygluconate → H+ + ADP + 2-Dehydro-3-deoxy-D-galactonate 6-phosphate  (cytosol)
   Genes: BCPNCO_02205